One subsystem of Path2Models BMID000000141798, a genome-scale metabolic model of Colwellia psychrerythraea (strain 34H / ATCC BAA-681): 1 reaction and 4 genes.
The model assigns no subsystems; reactions are grouped by the KEGG pathway of their KEGG reaction, so a group may be only a fragment of its pathway. Arrows are two-way because the pipeline did not curate directions.

reaction | equation | compartment | EC | gene rule | PMID
Acetyl-CoA:carbon-dioxide ligase (ADP-forming) | H(+) + malonyl-CoA(5-) + ADP + phosphate <-> acetyl-CoA(4-) + ATP + bicarbonate | intracellular | 6.4.1.2 | CPS_0946 or CPS_0947 or CPS_1571 or CPS_3802 | -

Genes: CPS_0946, CPS_0947, CPS_1571, CPS_3802

Subsystem: Tetracycline biosynthesis